# Glycolysis / Gluconeogenesis - Psychrobacter sp. P11G5
KEGG pathway psyg00010
Organism: Psychrobacter sp. P11G5 (Prokaryotes > Bacteria > other Gammaproteobacteria > Psychrobacter)
The steps and any description are KEGG's general ones. This genome's genes are matched to them by orthology.
Class: Metabolism > Carbohydrate metabolism

[Pyruvate oxidation, pyruvate => acetyl-CoA (module M00307, complete in this genome)]
Step 1: Pyruvate + Thiamin diphosphate => 2-(alpha-Hydroxyethyl)thiamine diphosphate. Pyruvate + Thiamin diphosphate <=> 2-(alpha-Hydroxyethyl)thiamine diphosphate + CO2 (R00014, EC 1.2.4.1). Catalysed by pyruvate dehydrogenase E1 component: aceE (AK825_08180).
Step 2: 2-(alpha-Hydroxyethyl)thiamine diphosphate + Enzyme N6-(lipoyl)lysine <=> [Dihydrolipoyllysine-residue acetyltransferase] S-acetyldihydrolipoyllysine + Thiamin diphosphate (R03270, EC 1.2.4.1). Catalysed by pyruvate dehydrogenase E1 component: aceE.
Step 3: [Dihydrolipoyllysine-residue acetyltransferase] S-acetyldihydrolipoyllysine <=> Acetyl-CoA + Enzyme N6-(dihydrolipoyl)lysine. Acetyl-CoA + Enzyme N6-(dihydrolipoyl)lysine <=> CoA + [Dihydrolipoyllysine-residue acetyltransferase] S-acetyldihydrolipoyllysine (R02569, EC 2.3.1.12). Catalysed by pyruvate dehydrogenase E2 component (dihydrolipoyllysine-residue acetyltransferase): AK825_08175.
- Alternative to steps 1-3: Pyruvate => Acetyl-CoA. Pyruvate + CoA + NAD+ <=> Acetyl-CoA + CO2 + NADH + H+ (R00209, EC 1.2.1.104). Catalysed by pyruvate dehydrogenase E1 component: aceE; dihydrolipoyl dehydrogenase: AK825_00615, AK825_09440; pyruvate dehydrogenase E2 component (dihydrolipoyllysine-residue acetyltransferase): AK825_08175.
Step 4: Enzyme N6-(dihydrolipoyl)lysine <=> Enzyme N6-(lipoyl)lysine. Enzyme N6-(dihydrolipoyl)lysine + NAD+ <=> Enzyme N6-(lipoyl)lysine + NADH + H+ (R07618, EC 1.8.1.4). Catalysed by dihydrolipoyl dehydrogenase: AK825_00615, AK825_09440.

[Gluconeogenesis, oxaloacetate => fructose-6P (module M00003, partly present)]
Step 1: Oxaloacetate => Phosphoenolpyruvate. Reaction R00431 or R00726 or R00341. No gene is listed for this step.
Step 2: Phosphoenolpyruvate <=> 2-Phospho-D-glycerate. 2-Phospho-D-glycerate <=> Phosphoenolpyruvate + H2O (R00658, EC 4.2.1.11). Catalysed by enolase 1/2/3: eno (AK825_09955).
Step 3: 2-Phospho-D-glycerate <=> 3-Phospho-D-glycerate (R01518, EC 5.4.2.12). Catalysed by 2,3-bisphosphoglycerate-independent phosphoglycerate mutase: AK825_03845.
Step 4: 3-Phospho-D-glycerate <=> 3-Phospho-D-glyceroyl phosphate. ATP + 3-Phospho-D-glycerate <=> ADP + 3-Phospho-D-glyceroyl phosphate (R01512, EC 2.7.2.3). Catalysed by phosphoglycerate kinase: AK825_03885.
Step 5: 3-Phospho-D-glyceroyl phosphate <=> D-Glyceraldehyde 3-phosphate. D-Glyceraldehyde 3-phosphate + Orthophosphate + NAD+ <=> 3-Phospho-D-glyceroyl phosphate + NADH + H+ (R01061, EC 1.2.1.12). Catalysed by glyceraldehyde 3-phosphate dehydrogenase (phosphorylating): AK825_08625, AK825_09765.
Step 6: D-Glyceraldehyde 3-phosphate <=> Glycerone phosphate (R01015, EC 5.3.1.1). Catalysed by triosephosphate isomerase (TIM): AK825_00370.
Step 7: Glycerone phosphate + D-Glyceraldehyde 3-phosphate <=> D-Fructose 1,6-bisphosphate. D-Fructose 1,6-bisphosphate <=> Glycerone phosphate + D-Glyceraldehyde 3-phosphate (R01068, EC 4.1.2.13). Catalysed by fructose-bisphosphate aldolase, class I: AK825_00505; fructose-bisphosphate aldolase, class II: AK825_03895.
Step 8: D-Fructose 1,6-bisphosphate => D-Fructose 6-phosphate. D-Fructose 1,6-bisphosphate + H2O <=> D-Fructose 6-phosphate + Orthophosphate (R00762, EC 3.1.3.11). Catalysed by fructose-1,6-bisphosphatase I: AK825_03095.

[Further reactions]
- alpha-D-Glucose 6-phosphate <=> D-Fructose 6-phosphate (R13199, EC 5.3.1.9). Catalysed by glucose-6-phosphate isomerase: AK825_00675.
- alpha-D-Glucose 6-phosphate <=> beta-D-Glucose 6-phosphate (R02739, EC 5.3.1.9). Catalysed by glucose-6-phosphate isomerase: AK825_00675.
- alpha-D-Glucose 6-phosphate <=> beta-D-Fructose 6-phosphate (R02740, EC 5.3.1.9). Catalysed by glucose-6-phosphate isomerase: AK825_00675.
- Pyruvate <=> Phosphoenolpyruvate. ATP + Pyruvate + H2O <=> AMP + Phosphoenolpyruvate + Orthophosphate (R00199, EC 2.7.9.2). Catalysed by pyruvate, water dikinase: AK825_08310.
- Acetate => Acetyl-CoA. ATP + Acetate + CoA <=> AMP + Diphosphate + Acetyl-CoA (R00235, EC 6.2.1.1). Catalysed by acetyl-CoA synthetase: AK825_01190, AK825_04475.
- Acetaldehyde <=> Acetate. Acetaldehyde + NAD+ + H2O <=> Acetate + NADH + H+ (R00710, EC 1.2.1.3). Catalysed by aldehyde dehydrogenase (NAD+): AK825_05750, AK825_07095.
- Acetaldehyde <=> Acetate. Acetaldehyde + NADP+ + H2O <=> Acetate + NADPH + H+ (R00711, EC 1.2.1.-). Catalysed by aldehyde dehydrogenase: AK825_09775.
- Ethanol <=> Acetaldehyde. Ethanol + NAD+ <=> Acetaldehyde + NADH + H+ (R00754, EC 1.1.1.1). Catalysed by S-(hydroxymethyl)glutathione dehydrogenase / alcohol dehydrogenase: AK825_10450; alcohol dehydrogenase, propanol-preferring: AK825_09780.
- D-Glucose 1-phosphate <=> alpha-D-Glucose 6-phosphate (R00959, EC 5.4.2.2). Catalysed by phosphomannomutase / phosphoglucomutase: AK825_03355.

[Modules complete in this genome]
- Pyruvate oxidation, pyruvate => acetyl-CoA (M00307)
